AGORA2 Clostridium perfringens B str ATCC 3626: Nucleotide sugar metabolism
Organism: Clostridium perfringens B str ATCC 3626
4 reactions and 8 genes.

1. CDP-3,6-dideoxy-D-glucose 2-epimerase
   CDP-3,6-dideoxy-D-glucose <=> CDP-3,6-dideoxy-D-mannose  (cytosol)
   Genes: wecB or AC1_RS07430

2. Glucose-1-Phosphate Thymidylyltransferase, EC 2.7.7.24
   dTTP + D-Glucose 1-phosphate + H+ => dTDP-glucose(2-) + Diphosphate  (cytosol)
   Genes: AC1_RS16240 or WP_003460501.1
   MetaNetX MNXR69063

3. DTDPglucose 4, 6-Dehydratase, EC 4.2.1.46
   dTDP-glucose(2-) => dTDP-4-dehydro-6-deoxy-alpha-D-glucose(2-) + H2O  (cytosol)
   Genes: AC1_RS16225 or rfbB
   MetaNetX MNXR5009

4. ATP:D-ribose-5-phosphate 1-phosphotransferase
   ATP + alpha-D-Ribose 5-phosphate <=> ADP + H+ + D-Ribose 1,5-bisphosphate  (cytosol)
   Genes: I6G60_RS04285 or AC1_RS07465

Genes: wecB, AC1_RS07430, AC1_RS16240, WP_003460501.1, I6G60_RS04285, AC1_RS07465, AC1_RS16225, rfbB